NADH repair in Zea mays
Subsystem of Evidenced-Zma-Model_SEED_model (cropsinsilico/tissue-specific-FBA-models), a genome-scale metabolic model of Zea mays. It holds 3 reactions.
The model file names no subsystems; reactions are grouped by the subsystem or pathway that their identifiers have in BiGG, VMH, KEGG or MetaCyc, so a group may be only a fragment of its pathway.

1. RXN-12753
   H2O + NADH ⇌ (6S)-6-beta-Hydroxy-1,4,5,6-tetrahydronicotinamide-adenine dinucleotide  (cytosol_0)
   Genes: unknown gene

2. NADPH-hydrate epimerase, EC 5.1.99.-
   (6S)-6-beta-Hydroxy-1,4,5,6-tetrahydronicotinamide-adenine dinucleotide → (6R)-6-beta-hydroxy-1,4,5,6-tetrahydronicotinamide-adenine dinucleotide  (cytosol_0)
   Genes: unknown gene

3. RXN-12754
   (6R)-6-beta-hydroxy-1,4,5,6-tetrahydronicotinamide-adenine dinucleotide → H2O + NADH  (cytosol_0)
   Genes: unknown gene